KBase model GCF_000143965.1: beta-Alanine metabolism
Organism: Desulfarculus baarsii DSM 2075
4 reactions and 11 genes.
The model file names no subsystems; reactions are grouped by the subsystem or pathway that their identifiers have in BiGG, VMH, KEGG or MetaCyc, so a group may be only a fragment of its pathway.

1. 3-Hydroxypropionyl-CoA hydro-lyase, EC 4.2.1.116, 4.2.1.17
   3-Hydroxypropanoyl-CoA <-> H2O + Acrylyl-CoA  (cytosol)
   Genes: DEBA_RS14405 and DEBA_RS05560 and DEBA_RS16275 and DEBA_RS02645 and DEBA_RS05480 and DEBA_RS15115 and DEBA_RS00425 and DEBA_RS12215
   KEGG R03045

2. L-aspartate 1-carboxy-lyase (beta-alanine-forming), EC 4.1.1.11, 4.1.1.15
   L-Aspartate + H+ -> CO2 + beta-Alanine  (cytosol)
   Genes: DEBA_RS04705
   KEGG R00489

3. 3-aminopropanal:NAD+ oxidoreductase, EC 1.2.1.-, 1.2.1.19, 1.2.1.3
   NADH + 2 H+ + beta-Alanine <-> H2O + NAD + 3-Aminopropanal  (cytosol)
   Genes: DEBA_RS16895
   KEGG R00904

4. (R)-Pantoate:beta-alanine ligase (AMP-forming), EC 6.3.2.1
   ATP + beta-Alanine + Pantoate -> PPi + AMP + 2 H+ + PAN  (cytosol)
   Genes: DEBA_RS04710
   KEGG R02473